Organism: Homo sapiens
Category: Metabolic

## Reactions and transport
1. NADH + Dihydroxyacetone phosphate + Hydrogen Ion => NAD + Glycerol 3-phosphate; catalysed by Glycerol-3-phosphate dehydrogenase [NAD(+)], cytoplasmic (GPD1)
2. Meadoyl-CoA + Glycerol 3-phosphate => Coenzyme A + LPA(20:3(5Z,8Z,11Z)/0:0); catalysed by Glycerol-3-phosphate acyltransferase 1, mitochondrial (GPAM)
3. LPA(20:3(5Z,8Z,11Z)/0:0) + Erucoyl-CoA => Coenzyme A + PA(20:3(5Z,8Z,11Z)/22:1(13Z)); catalysed by 1-acyl-sn-glycerol-3-phosphate acyltransferase alpha (AGPAT1)
4. Water + PA(20:3(5Z,8Z,11Z)/22:1(13Z)) => Phosphate + DG(20:3(5Z,8Z,11Z)/22:1(13Z)/0:0); catalysed by Phosphatidate phosphatase LPIN1 (LPIN1)
5. Eicosatetraenoyl-CoA + DG(20:3(5Z,8Z,11Z)/22:1(13Z)/0:0) => Coenzyme A + TG(20:3(5Z,8Z,11Z)/22:1(13Z)/20:4(8Z,11Z,14Z,17Z)); catalysed by Diacylglycerol O-acyltransferase 1 (DGAT1)

## Linked pathways
Glycolysis via Dihydroxyacetone phosphate

## Proteins
Glycerol-3-phosphate acyltransferase 1, mitochondrial (GPAM, Q9HCL2); Glycerol-3-phosphate dehydrogenase [NAD(+)], cytoplasmic (GPD1, P21695); 1-acyl-sn-glycerol-3-phosphate acyltransferase alpha (AGPAT1, Q99943); Diacylglycerol O-acyltransferase 1 (DGAT1, O75907); Phosphatidate phosphatase LPIN1 (LPIN1, Q14693)

## Metabolites
Coenzyme A; DG(20:3(5Z,8Z,11Z)/22:1(13Z)/0:0); Dihydroxyacetone phosphate; Eicosatetraenoyl-CoA; Erucoyl-CoA; Glycerol 3-phosphate; Hydrogen Ion; LPA(20:3(5Z,8Z,11Z)/0:0); Meadoyl-CoA; NAD; NADH; PA(20:3(5Z,8Z,11Z)/22:1(13Z)); Phosphate; TG(20:3(5Z,8Z,11Z)/22:1(13Z)/20:4(8Z,11Z,14Z,17Z)); Water

## Summary
A triglyceride (TG, triacylglycerol, TAG, or triacylglyceride) is an ester derived from glycerol and three fatty acids. Triglycerides are the main constituents of body fat in humans and other animals, as well as vegetable fat. They are also present in the blood to enable the bidirectional transference of adipose fat and blood glucose from the liver, and are a major component of human skin oils. (Wikipedia) De novo biosynthesis of triglycerides is also known as the phosphatidic acid pathway, and it is mainly associated with the liver and adipose tissue. All membrane-localized enzymes are coloured dark green in the image. First, dihydroxyacetone phosphate (or glycerone phosphate) from glycolysis is used by the cytosolic enzyme glycerol-3-phosphate dehydrogenase [NAD(+)] to synthesize sn-glycerol 3-phosphate. Second, the mitochondrial outer membrane enzyme glycerol-3-phosphate acyltransferase esterifies an acyl-group to the sn-1 position of sn-glycerol 3-phosphate to form 1-acyl-sn-glycerol 3-phosphate (lysophosphatidic acid or LPA). The next three steps are localized to the endoplasmic reticulum membrane. The enzyme 1-acyl-sn-glycerol-3-phosphate acyltransferase converts LPA into phosphatidic acid (1,2-diacyl-sn-glycerol 3-phosphate) by esterifying an acyl-group to the sn-2 position of the glycerol backbone. Next, magnesium-dependent phosphatidate phosphatase catalyzes the conversion of phosphatidic acid into diacylglycerol. Last, the enzyme diacylglycerol O-acyltransferase synthesizes triacylglycerol from diacylglycerol and a fatty acyl-CoA.

## References
PMID 18238778, PMID 21873652, PMID 16214399, PMID 8944226, PMID 24549054, PMID 7772607, PMID 14702039, PMID 17974005

Pathway: De Novo Triacylglycerol Biosynthesis TG(20:3(5Z,8Z,11Z)/22:1(13Z)/20:4(8Z,11Z,14Z,17Z)) (SMP0023200, PW024075)